Cardiolipin Biosynthesis CL(20:2(11Z,14Z)/18:0/16:1(9Z)/18:0) (SMP0238181)

Organism: Homo sapiens
Category: Metabolite Pathway / Metabolic

Description:
Cardiolipin (CL) is an important component of the inner mitochondrial membrane where it constitutes about 20% of the total lipid composition. It is essential for the optimal function of numerous enzymes that are involved in mitochondrial energy metabolism (Wikipedia). Cardiolipin biosynthesis occurs mainly in the mitochondria, but there also exists an alternative synthesis route for CDP-diacylglycerol that takes place in the endoplasmic reticulum. This second route may supplement this pathway. All membrane-localized enzymes are coloured dark green in the image. First, dihydroxyacetone phosphate (or glycerone phosphate) from glycolysis is used by the cytosolic enzyme glycerol-3-phosphate dehydrogenase [NAD(+)] to synthesize sn-glycerol 3-phosphate. Second, the mitochondrial outer membrane enzyme glycerol-3-phosphate acyltransferase esterifies an acyl-group to the sn-1 position of sn-glycerol 3-phosphate to form 1-acyl-sn-glycerol 3-phosphate (lysophosphatidic acid or LPA). Third, the enzyme 1-acyl-sn-glycerol-3-phosphate acyltransferase converts LPA into phosphatidic acid (PA or 1,2-diacyl-sn-glycerol 3-phosphate) by esterifying an acyl-group to the sn-2 position of the glycerol backbone. PA is then transferred to the inner mitochondrial membrane to continue cardiolipin synthesis. Fourth, magnesium-dependent phosphatidate cytidylyltransferase catalyzes the conversion of PA into CDP-diacylglycerol. Fifth, CDP-diacylglycerol--glycerol-3-phosphate 3-phosphatidyltransferase synthesizes phosphatidylglycerophosphate (PGP). Sixth, phosphatidylglycerophosphatase and protein-tyrosine phosphatase dephosphorylates PGP to form phosphatidylglycerol (PG). Last, cardiolipin synthase catalyzes the synthesis of cardiolipin by transferring a phosphatidyl group from a second CDP-diacylglycerol to PG. It requires a divalent metal cation cofactor.

Proteins:
Glycerol-3-phosphate dehydrogenase [NAD(+)], cytoplasmic (GPD1, P21695); 1-Acyl-sn-glycerol-3-phosphate acyltransferase epsilon (AGPAT5, Q9NUQ2); Phosphatidate cytidylyltransferase 2 (CDS2, O95674); CDP-diacylglycerol--glycerol-3-phosphate 3-phosphatidyltransferase, mitochondrial (PGS1, Q32NB8); Phosphatidylglycerophosphatase and protein-tyrosine phosphatase 1 (PTPMT1, Q8WUK0); Cardiolipin synthase (CRLS1, Q9UJA2); Glycerol-3-phosphate acyltransferase

Genes in the diagram:
GPAM

Metabolites:
CDP-DG(16:1(9Z)/18:0); Coenzyme A; Cytidine monophosphate; Cytidine triphosphate; Dihydroxyacetone phosphate; Eicosadienoyl-CoA; Glycerol 3-phosphate; Hydrogen Ion; LysoPA(20:2(11Z,14Z)/0:0); NAD; NADH; PA(20:2(11Z,14Z)/18:0); PG(16:0/16:0); Phosphate; Pyrophosphate; Stearoyl-CoA; Water

Reactions among these elements:
1. Dihydroxyacetone phosphate + NADH => Glycerol 3-phosphate + NAD; catalyst: Glycerol-3-phosphate dehydrogenase [NAD(+)], cytoplasmic (GPD1)
2. Eicosadienoyl-CoA + Glycerol 3-phosphate => Coenzyme A + LysoPA(20:2(11Z,14Z)/0:0); catalyst: Glycerol-3-phosphate acyltransferase (GPAM)

References:
PMID 16678169, PMID 21173190, PMID 22409430, PMID 16460752, PMID 24549054, PMID 7772607, PMID 14702039, PMID 17974005